Microbial metabolism in diverse environments - Opisthorchis viverrini (Southeast Asian liver fluke)
KEGG pathway ovi01120
Organism: Opisthorchis viverrini (Southeast Asian liver fluke) (Eukaryotes > Animals > other Protostomes > Flatworms)
Derived from the reference map by orthology, which does not show that the pathway is active here.
Only part of this genome's gene assignments is listed here.
Class: Pathway map

Pentose phosphate pathway, oxidative phase, glucose-6P => ribulose-5P (module M00006, complete in this genome)
Step 1: beta-D-Glucose 6-phosphate <=> D-Glucono-1,5-lactone 6-phosphate. beta-D-Glucose 6-phosphate + NADP+ <=> D-Glucono-1,5-lactone 6-phosphate + NADPH + H+ (R02736, EC 1.1.1.363, 1.1.1.49). Catalysed by glucose-6-phosphate 1-dehydrogenase: T265_04324. Alternatively: beta-D-Glucose 6-phosphate + NAD+ <=> D-Glucono-1,5-lactone 6-phosphate + NADH + H+ (R10907, EC 1.1.1.363). Catalysed by glucose-6-phosphate 1-dehydrogenase: T265_04324.
Step 2: D-Glucono-1,5-lactone 6-phosphate <=> 6-Phospho-D-gluconate. D-Glucono-1,5-lactone 6-phosphate + H2O <=> 6-Phospho-D-gluconate (R02035, EC 3.1.1.31). Catalysed by 6-phosphogluconolactonase: T265_12656.
Step 3: 6-Phospho-D-gluconate <=> D-Ribulose 5-phosphate. 6-Phospho-D-gluconate + NADP+ <=> D-Ribulose 5-phosphate + CO2 + NADPH + H+ (R01528, EC 1.1.1.44). Catalysed by 6-phosphogluconate dehydrogenase: T265_07435. Alternatively: 6-Phospho-D-gluconate + NAD+ <=> D-Ribulose 5-phosphate + CO2 + NADH + H+ (R10221, EC 1.1.1.343). Catalysed by 6-phosphogluconate dehydrogenase: T265_07435.

Pentose phosphate pathway (Pentose phosphate cycle) (module M00004, partly present)
Step 1: beta-D-Glucose 6-phosphate <=> D-Glucono-1,5-lactone 6-phosphate. Reaction R02736 (T265_04324), as in step 1 of module M00006. Alternatively: Reaction R10907 (T265_04324), as in step 1 of module M00006.
Step 2: D-Glucono-1,5-lactone 6-phosphate <=> 6-Phospho-D-gluconate. Reaction R02035 (T265_12656), as in step 2 of module M00006.
Step 3: 6-Phospho-D-gluconate <=> D-Ribulose 5-phosphate. Reaction R01528 (T265_07435), as in step 3 of module M00006. Alternatively: Reaction R10221 (T265_07435), as in step 3 of module M00006.
Step 4: D-Ribulose 5-phosphate <=> D-Xylulose 5-phosphate. Reaction R01529.
Step 5: From the product of step 3: D-Ribulose 5-phosphate <=> D-Ribose 5-phosphate. D-Ribose 5-phosphate <=> D-Ribulose 5-phosphate (R01056, EC 5.3.1.6). Catalysed by ribose 5-phosphate isomerase A: T265_10690.
Step 6: D-Ribose 5-phosphate + D-Xylulose 5-phosphate <=> Sedoheptulose 7-phosphate + D-Glyceraldehyde 3-phosphate. Sedoheptulose 7-phosphate + D-Glyceraldehyde 3-phosphate <=> D-Ribose 5-phosphate + D-Xylulose 5-phosphate (R01641, EC 2.2.1.1). Catalysed by transketolase: T265_05363.
Step 7: Sedoheptulose 7-phosphate + D-Glyceraldehyde 3-phosphate <=> D-Erythrose 4-phosphate + D-Fructose 6-phosphate (R08575, EC 2.2.1.2). Catalysed by transaldolase: T265_11268.
Step 8: D-Erythrose 4-phosphate + D-Xylulose 5-phosphate <=> D-Fructose 6-phosphate + D-Glyceraldehyde 3-phosphate. D-Fructose 6-phosphate + D-Glyceraldehyde 3-phosphate <=> D-Erythrose 4-phosphate + D-Xylulose 5-phosphate (R01067, EC 2.2.1.1). Catalysed by transketolase: T265_05363.
Step 9: D-Fructose 6-phosphate <=> alpha-D-Glucose 6-phosphate. alpha-D-Glucose 6-phosphate <=> D-Fructose 6-phosphate (R13199, EC 5.3.1.9). Catalysed by glucose-6-phosphate isomerase: T265_11949.
Step 10: alpha-D-Glucose 6-phosphate <=> beta-D-Glucose 6-phosphate (R02739, EC 5.3.1.9). Catalysed by glucose-6-phosphate isomerase: T265_11949.

Reductive pentose phosphate cycle (Calvin cycle) (module M00165, partly present)
Step 1: CO2 + D-Ribulose 1,5-bisphosphate <=> 3-Phospho-D-glycerate. Reaction R00024.
Step 2: 3-Phospho-D-glycerate <=> 3-Phospho-D-glyceroyl phosphate. ATP + 3-Phospho-D-glycerate <=> ADP + 3-Phospho-D-glyceroyl phosphate (R01512, EC 2.7.2.3). Catalysed by phosphoglycerate kinase: T265_00607.
Step 3: 3-Phospho-D-glyceroyl phosphate <=> D-Glyceraldehyde 3-phosphate. D-Glyceraldehyde 3-phosphate + Orthophosphate + NAD+ <=> 3-Phospho-D-glyceroyl phosphate + NADH + H+ (R01061, EC 1.2.1.12). Catalysed by glyceraldehyde 3-phosphate dehydrogenase (phosphorylating): T265_05806, T265_07589.
Step 4: D-Glyceraldehyde 3-phosphate <=> Glycerone phosphate (R01015, EC 5.3.1.1). Catalysed by triosephosphate isomerase (TIM): T265_10014, T265_10015, T265_10017.
Step 5: D-Glyceraldehyde 3-phosphate + Glycerone phosphate <=> D-Fructose 1,6-bisphosphate. D-Fructose 1,6-bisphosphate <=> Glycerone phosphate + D-Glyceraldehyde 3-phosphate (R01068, EC 4.1.2.13). Catalysed by fructose-bisphosphate aldolase, class I: T265_04184, T265_07976, T265_12938.
Step 6: D-Fructose 1,6-bisphosphate <=> D-Fructose 6-phosphate. D-Fructose 1,6-bisphosphate + H2O <=> D-Fructose 6-phosphate + Orthophosphate (R00762, EC 3.1.3.11). Catalysed by fructose-1,6-bisphosphatase I: T265_08761.
Step 7: D-Fructose 6-phosphate + D-Glyceraldehyde 3-phosphate <=> D-Erythrose 4-phosphate + D-Xylulose 5-phosphate. Reaction R01067 (T265_05363), as in step 8 of module M00004.
Step 8: D-Erythrose 4-phosphate + Glycerone phosphate <=> Sedoheptulose 1,7-bisphosphate. Sedoheptulose 1,7-bisphosphate <=> Glycerone phosphate + D-Erythrose 4-phosphate (R01829, EC 4.1.2.13). Catalysed by fructose-bisphosphate aldolase, class I: T265_04184, T265_07976, T265_12938.
Step 9: From the product of step 7: D-Erythrose 4-phosphate + D-Fructose 6-phosphate <=> Sedoheptulose 7-phosphate + D-Glyceraldehyde 3-phosphate. Reaction R08575 (T265_11268), as in step 7 of module M00004.
Step 10: From the product of step 8: Sedoheptulose 1,7-bisphosphate <=> Sedoheptulose 7-phosphate. Reaction R01845.
Step 11: Sedoheptulose 7-phosphate + D-Glyceraldehyde 3-phosphate <=> D-Ribose 5-phosphate + D-Xylulose 5-phosphate. Reaction R01641 (T265_05363), as in step 6 of module M00004.
Step 12: D-Ribose 5-phosphate <=> D-Ribulose 5-phosphate. Reaction R01056 (T265_10690), as in step 5 of module M00004.
Step 13: From the product of step 11: D-Xylulose 5-phosphate <=> D-Ribulose 5-phosphate. Reaction R01529.
Step 14: D-Ribulose 5-phosphate <=> D-Ribulose 1,5-bisphosphate. Reaction R01523.

Further reactions
* Acetyl-CoA <=> Malonyl-CoA. ATP + Acetyl-CoA + HCO3- <=> ADP + Orthophosphate + Malonyl-CoA (R00742, EC 6.4.1.2). Catalysed by acetyl-CoA carboxylase / biotin carboxylase 1: T265_09541.
* 3-Hydroxypropionyl-CoA <=> Propenoyl-CoA. 3-Hydroxypropionyl-CoA <=> Propenoyl-CoA + H2O (R03045, EC 4.2.1.17). Catalysed by enoyl-CoA hydratase: T265_07100; enoyl-CoA hydratase / long-chain 3-hydroxyacyl-CoA dehydrogenase: T265_08169.
* Propanoyl-CoA <=> (S)-Methylmalonyl-CoA. ATP + Propanoyl-CoA + HCO3- <=> ADP + Orthophosphate + (S)-Methylmalonyl-CoA (R01859, EC 6.4.1.3). Catalysed by propionyl-CoA carboxylase alpha subunit: T265_03230; propionyl-CoA carboxylase beta subunit: T265_12000.
* (S)-Methylmalonyl-CoA <=> (R)-Methylmalonyl-CoA. (R)-Methylmalonyl-CoA <=> (S)-Methylmalonyl-CoA (R02765, EC 5.1.99.1). Catalysed by methylmalonyl-CoA/ethylmalonyl-CoA epimerase: T265_11842.
* (R)-Methylmalonyl-CoA <=> Succinyl-CoA (R00833, EC 5.4.99.2). Catalysed by methylmalonyl-CoA mutase: T265_14208.
* Succinate <=> Fumarate. Quinone + Succinate <=> Hydroquinone + Fumarate (R02164, EC 1.3.5.1). Catalysed by succinate dehydrogenase (ubiquinone) flavoprotein subunit: T265_15668; succinate dehydrogenase (ubiquinone) iron-sulfur subunit: T265_01077; succinate dehydrogenase (ubiquinone) cytochrome b560 subunit: T265_09992; succinate dehydrogenase (ubiquinone) membrane anchor subunit: T265_09911.
* Fumarate <=> (S)-Malate. (S)-Malate <=> Fumarate + H2O (R01082, EC 4.2.1.2). Catalysed by fumarate hydratase, class I: T265_13772; fumarate hydratase, class II: T265_06847.
* Crotonoyl-CoA <=> (S)-3-Hydroxybutanoyl-CoA. (S)-3-Hydroxybutanoyl-CoA <=> Crotonoyl-CoA + H2O (R03026, EC 4.2.1.17). Catalysed by enoyl-CoA hydratase: T265_07100; enoyl-CoA hydratase / long-chain 3-hydroxyacyl-CoA dehydrogenase: T265_08169.
* (S)-3-Hydroxybutanoyl-CoA <=> Acetoacetyl-CoA. (S)-3-Hydroxybutanoyl-CoA + NAD+ <=> Acetoacetyl-CoA + NADH + H+ (R01975, EC 1.1.1.35). Catalysed by 3-hydroxyacyl-CoA dehydrogenase: T265_13984.
* Acetoacetyl-CoA <=> Acetyl-CoA. 2 Acetyl-CoA <=> CoA + Acetoacetyl-CoA (R00238, EC 2.3.1.9). Catalysed by acetyl-CoA C-acetyltransferase: T265_09778, T265_14884.
* Pyruvate <=> Oxaloacetate. ATP + Pyruvate + HCO3- <=> ADP + Orthophosphate + Oxaloacetate (R00344, EC 6.4.1.1). Catalysed by pyruvate carboxylase: T265_03273, T265_03274.
* Oxaloacetate <=> (S)-Malate. (S)-Malate + NAD+ <=> Oxaloacetate + NADH + H+ (R00342, EC 1.1.1.37). Catalysed by malate dehydrogenase: T265_04260; malate dehydrogenase: T265_05466.
* 2-Oxoglutarate <=> Isocitrate. Isocitrate + NADP+ <=> 2-Oxoglutarate + CO2 + NADPH + H+ (R00267, EC 1.1.1.42). Catalysed by isocitrate dehydrogenase: T265_05892.
* Isocitrate <=> cis-Aconitate. Isocitrate <=> cis-Aconitate + H2O (R01900, EC 4.2.1.3). Catalysed by aconitate hydratase: T265_14256.
* cis-Aconitate <=> Citrate. Citrate <=> cis-Aconitate + H2O (R01325, EC 4.2.1.3). Catalysed by aconitate hydratase: T265_14256.
* Citrate <=> Acetyl-CoA. ATP + Citrate + CoA <=> ADP + Orthophosphate + Acetyl-CoA + Oxaloacetate (R00352, EC 2.3.3.8). Catalysed by ATP citrate (pro-S)-lyase: T265_05322.
* (2S)-Ethylmalonyl-CoA <=> (2R)-Ethylmalonyl-CoA (R09979, EC 5.1.99.1). Catalysed by methylmalonyl-CoA/ethylmalonyl-CoA epimerase: T265_11842.
* Oxaloacetate + Acetyl-CoA <=> Citrate. Citrate + CoA <=> Acetyl-CoA + H2O + Oxaloacetate (R00351, EC 2.3.3.1). Catalysed by citrate synthase: T265_05845.
* Isocitrate <=> Oxalosuccinate. Isocitrate + NADP+ <=> Oxalosuccinate + NADPH + H+ (R01899, EC 1.1.1.42). Catalysed by isocitrate dehydrogenase: T265_05892.
* Oxalosuccinate <=> 2-Oxoglutarate. Oxalosuccinate <=> 2-Oxoglutarate + CO2 (R00268, EC 1.1.1.42). Catalysed by isocitrate dehydrogenase: T265_05892.
* 2-Oxoglutarate <=> L-Glutamate. L-Glutamate + NADP+ + H2O <=> 2-Oxoglutarate + Ammonia + NADPH + H+ (R00248, EC 1.4.1.3). Catalysed by glutamate dehydrogenase (NAD(P)+): T265_01567.
* Glutaryl-CoA <=> Crotonoyl-CoA. Glutaryl-CoA + Electron-transferring flavoprotein <=> Crotonoyl-CoA + Reduced electron-transferring flavoprotein + CO2 (R02488, EC 1.3.8.6). Catalysed by glutaryl-CoA dehydrogenase: T265_10474.
* Glycine <=> L-Serine. 5,10-Methylenetetrahydrofolate + Glycine + H2O <=> Tetrahydrofolate + L-Serine (R00945, EC 2.1.2.1). Catalysed by glycine hydroxymethyltransferase: T265_13383, T265_13385, T265_13768.
* D-Glycerate <=> 2-Phospho-D-glycerate. D-Glycerate + ATP <=> 2-Phospho-D-glycerate + ADP (R08572, EC 2.7.1.165). Catalysed by glycerate 2-kinase: T265_07855.
* 2-Phospho-D-glycerate <=> Phosphoenolpyruvate. 2-Phospho-D-glycerate <=> Phosphoenolpyruvate + H2O (R00658, EC 4.2.1.11). Catalysed by enolase 1/2/3: T265_03262, T265_10327.
* 5-Carboxy-2-pentenoyl-CoA <=> (3S)-3-Hydroxyadipyl-CoA. 5-Carboxy-2-pentenoyl-CoA + H2O <=> (3S)-3-Hydroxyadipyl-CoA (R06942, EC 4.2.1.17). Catalysed by enoyl-CoA hydratase: T265_07100; enoyl-CoA hydratase / long-chain 3-hydroxyacyl-CoA dehydrogenase: T265_08169.
* (3S)-3-Hydroxyadipyl-CoA <=> 3-Oxoadipyl-CoA. (3S)-3-Hydroxyadipyl-CoA + NAD+ <=> 3-Oxoadipyl-CoA + NADH + H+ (R06941, EC 1.1.1.35). Catalysed by 3-hydroxyacyl-CoA dehydrogenase: T265_13984.
* Oxaloacetate <=> L-Aspartate. L-Aspartate + 2-Oxoglutarate <=> Oxaloacetate + L-Glutamate (R00355, EC 2.6.1.1). Catalysed by aspartate aminotransferase, cytoplasmic: T265_01360.
* Pyruvate <=> L-Alanine. L-Alanine + 2-Oxoglutarate <=> Pyruvate + L-Glutamate (R00258, EC 2.6.1.2). Catalysed by alanine transaminase: T265_00993, T265_10908.
* Acetate <=> Acetyl-CoA. ATP + Acetate + CoA <=> AMP + Diphosphate + Acetyl-CoA (R00235, EC 6.2.1.1). Catalysed by acetyl-CoA synthetase: T265_00281.
* (2R)-3-Sulfolactate <=> 3-Sulfopyruvate. (2R)-3-Sulfolactate + NAD+ <=> 3-Sulfopyruvate + NADH + H+ (R07136, EC 1.1.1.37). Catalysed by malate dehydrogenase: T265_04260; malate dehydrogenase: T265_05466.
* 3-Oxopropanoate <=> Acetyl-CoA. 3-Oxopropanoate + CoA + NAD+ <=> Acetyl-CoA + CO2 + NADH + H+ (R00705, EC 1.2.1.18, 1.2.1.27). Catalysed by malonate-semialdehyde dehydrogenase (acetylating) / methylmalonate-semialdehyde dehydrogenase: T265_05499.
* 3-Oxopropanoate <=> Acetyl-CoA. 3-Oxopropanoate + CoA + NADP+ <=> Acetyl-CoA + CO2 + NADPH + H+ (R00706, EC 1.2.1.18). Catalysed by malonate-semialdehyde dehydrogenase (acetylating) / methylmalonate-semialdehyde dehydrogenase: T265_05499.
* D-Fructose 6-phosphate <=> D-Fructose 1,6-bisphosphate. ATP + D-Fructose 6-phosphate <=> ADP + D-Fructose 1,6-bisphosphate (R00756, EC 2.7.1.11). Catalysed by 6-phosphofructokinase 1: T265_06027.
* (S)-Malate <=> Pyruvate + CO2. (S)-Malate + NADP+ <=> Pyruvate + CO2 + NADPH + H+ (R00216, EC 1.1.1.40). Catalysed by malate dehydrogenase (oxaloacetate-decarboxylating)(NADP+): T265_03119, T265_09613.
* Sulfate <=> Adenylyl sulfate. ATP + Sulfate <=> Diphosphate + Adenylyl sulfate (R00529, EC 2.7.7.4). Catalysed by 3'-phosphoadenosine 5'-phosphosulfate synthase: T265_09376.
* Adenylyl sulfate <=> 3'-Phosphoadenylyl sulfate. ATP + Adenylyl sulfate <=> ADP + 3'-Phosphoadenylyl sulfate (R00509, EC 2.7.1.25). Catalysed by 3'-phosphoadenosine 5'-phosphosulfate synthase: T265_09376.
* Acetaldehyde <=> Acetate. Acetaldehyde + NAD+ + H2O <=> Acetate + NADH + H+ (R00710, EC 1.2.1.3). Catalysed by aldehyde dehydrogenase (NAD+): T265_11661, T265_13487, T265_14294; aldehyde dehydrogenase family 9 member A1: T265_08551.
* Succinate <=> Succinyl-CoA. ITP + Succinate + CoA <=> IDP + Orthophosphate + Succinyl-CoA (R00727, EC 6.2.1.4). Catalysed by succinyl-CoA synthetase alpha subunit: T265_00432; succinyl-CoA synthetase beta subunit: T265_03241, T265_10291, T265_13783.
* Pyruvate <=> Phosphoenolpyruvate. ATP + Pyruvate <=> ADP + Phosphoenolpyruvate (R00200, EC 2.7.1.40). Catalysed by pyruvate kinase: T265_09878, T265_15233.
* Pyruvate <=> Acetyl-CoA. Pyruvate + CoA + NAD+ <=> Acetyl-CoA + CO2 + NADH + H+ (R00209, EC 1.2.1.104). Catalysed by pyruvate dehydrogenase E1 component subunit alpha: T265_01591, T265_07717; pyruvate dehydrogenase E1 component subunit beta: T265_11829; dihydrolipoyl dehydrogenase: T265_09297; pyruvate dehydrogenase E2 component (dihydrolipoyllysine-residue acetyltransferase): T265_02080.
* Oxaloacetate <=> Phosphoenolpyruvate. GTP + Oxaloacetate <=> GDP + Phosphoenolpyruvate + CO2 (R00431, EC 4.1.1.32). Catalysed by phosphoenolpyruvate carboxykinase (GTP): T265_05309, T265_07882.
* Oxaloacetate <=> Phosphoenolpyruvate. ITP + Oxaloacetate <=> IDP + Phosphoenolpyruvate + CO2 (R00726, EC 4.1.1.32). Catalysed by phosphoenolpyruvate carboxykinase (GTP): T265_05309, T265_07882.
* L-Glutamate <=> 2-Oxoglutarate. L-Glutamate + NAD+ + H2O <=> 2-Oxoglutarate + Ammonia + NADH + H+ (R00243, EC 1.4.1.3). Catalysed by glutamate dehydrogenase (NAD(P)+): T265_01567.
* 2-Oxoglutarate <=> Succinyl-CoA. 2-Oxoglutarate + CoA + NAD+ <=> Succinyl-CoA + CO2 + NADH + H+ (R08549, EC 1.2.1.105). Catalysed by 2-oxoglutarate dehydrogenase E1 component: T265_07551; dihydrolipoyl dehydrogenase: T265_09297; 2-oxoglutarate dehydrogenase E2 component (dihydrolipoamide succinyltransferase): T265_11785.
* L-Glutamate <=> L-Glutamyl-tRNA(Glu). tRNA(Glu) + L-Glutamate + ATP <=> L-Glutamyl-tRNA(Glu) + Diphosphate + AMP (R05578, EC 6.1.1.17). Catalysed by glutamyl-tRNA synthetase: T265_07520; bifunctional glutamyl/prolyl-tRNA synthetase: T265_02630.
* 5-Aminolevulinate <=> Porphobilinogen. 2 5-Aminolevulinate <=> Porphobilinogen + 2 H2O (R00036, EC 4.2.1.24). Catalysed by porphobilinogen synthase: T265_14007.
* Porphobilinogen <=> Hydroxymethylbilane. 4 Porphobilinogen + H2O <=> Hydroxymethylbilane + 4 Ammonia (R00084, EC 2.5.1.61). Catalysed by hydroxymethylbilane synthase: T265_13160.
* Hydroxymethylbilane <=> Uroporphyrinogen III. Hydroxymethylbilane <=> Uroporphyrinogen III + H2O (R03165, EC 4.2.1.75). Catalysed by uroporphyrinogen-III synthase: T265_12574.
* Isocitrate <=> 2-Oxoglutarate. Isocitrate + NAD+ <=> 2-Oxoglutarate + CO2 + NADH + H+ (R00709, EC 1.1.1.41). Catalysed by isocitrate dehydrogenase (NAD+): T265_02546, T265_04624, T265_11588.
* 3-Phospho-D-glycerate <=> 3-Phosphonooxypyruvate. 3-Phospho-D-glycerate + NAD+ <=> 3-Phosphonooxypyruvate + NADH + H+ (R01513, EC 1.1.1.95). Catalysed by D-3-phosphoglycerate dehydrogenase / 2-oxoglutarate reductase: T265_04913.
* D-Ribose 5-phosphate <=> 5-Phospho-alpha-D-ribose 1-diphosphate. ATP + D-Ribose 5-phosphate <=> AMP + 5-Phospho-alpha-D-ribose 1-diphosphate (R01049, EC 2.7.6.1). Catalysed by ribose-phosphate pyrophosphokinase: T265_00315.
* L-Serine <=> 5,10-Methylenetetrahydromethanopterin. L-Serine + 5,6,7,8-Tetrahydromethanopterin <=> 5,10-Methylenetetrahydromethanopterin + Glycine + H2O (R09099, EC 2.1.2.1). Catalysed by glycine hydroxymethyltransferase: T265_13383, T265_13385, T265_13768.
* 2-Phospho-D-glycerate <=> 3-Phospho-D-glycerate (R01518, EC 5.4.2.11). Catalysed by 2,3-bisphosphoglycerate-dependent phosphoglycerate mutase: T265_13130.
* alpha-D-Glucose 6-phosphate <=> beta-D-Fructose 6-phosphate (R02740, EC 5.3.1.9). Catalysed by glucose-6-phosphate isomerase: T265_11949.
* 4-Maleylacetoacetate <=> 4-Fumarylacetoacetate (R03181, EC 5.2.1.2). Catalysed by maleylacetoacetate isomerase: T265_10862.
* S-(Hydroxymethyl)glutathione <=> S-Formylglutathione. S-(Hydroxymethyl)glutathione + NAD+ <=> S-Formylglutathione + NADH + H+ (R06983, EC 1.1.1.284). Catalysed by S-(hydroxymethyl)glutathione dehydrogenase / alcohol dehydrogenase: T265_02455.
* D-Gluconic acid <=> 6-Phospho-D-gluconate. ATP + D-Gluconic acid <=> ADP + 6-Phospho-D-gluconate (R01737, EC 2.7.1.12). Catalysed by gluconokinase: T265_09766.
* Ammonia <=> L-Glutamine. ATP + L-Glutamate + Ammonia <=> ADP + Orthophosphate + L-Glutamine (R00253, EC 6.3.1.2). Catalysed by glutamine synthetase: T265_09670, T265_09671.
* 3'-Phosphoadenylyl sulfate <=> Adenylyl sulfate. 3'-Phosphoadenylyl sulfate + H2O <=> Adenylyl sulfate + Orthophosphate (R00508, EC 3.1.3.7). Catalysed by 3'(2'), 5'-bisphosphate nucleotidase: T265_01540; Golgi-resident PAP phosphatase: T265_10261.
* Sulfite <=> Sulfate. Sulfite + Oxygen + H2O <=> Sulfate + Hydrogen peroxide (R00533, EC 1.8.3.1). Catalysed by sulfite oxidase: T265_02574.
* Hydrogen sulfide <=> S-Sulfanylglutathione. Hydrogen sulfide + Glutathione + Quinone <=> S-Sulfanylglutathione + Hydroquinone (R11929, EC 1.8.5.8). Catalysed by eukaryotic sulfide quinone oxidoreductase: T265_09176.
* D-Glucose 1-phosphate <=> UDP-glucose. UTP + D-Glucose 1-phosphate <=> Diphosphate + UDP-glucose (R00289, EC 2.7.7.9). Catalysed by UTP--glucose-1-phosphate uridylyltransferase: T265_03640, T265_09173.
* UDP-glucose <=> UDP-glucuronate. UDP-glucose + H2O + 2 NAD+ <=> UDP-glucuronate + 2 NADH + 2 H+ (R00286, EC 1.1.1.22). Catalysed by UDPglucose 6-dehydrogenase: T265_07614.
* Ethanol <=> Acetaldehyde. Ethanol + NADP+ <=> Acetaldehyde + NADPH + H+ (R00746, EC 1.1.1.2). Catalysed by alcohol dehydrogenase (NADP+): T265_12895.
* Ethanol <=> Acetaldehyde. Ethanol + NAD+ <=> Acetaldehyde + NADH + H+ (R00754, EC 1.1.1.1). Catalysed by S-(hydroxymethyl)glutathione dehydrogenase / alcohol dehydrogenase: T265_02455.
* D-Fructose 1-phosphate <=> Glycerone phosphate. D-Fructose 1-phosphate <=> Glycerone phosphate + D-Glyceraldehyde (R02568, EC 4.1.2.13). Catalysed by fructose-bisphosphate aldolase, class I: T265_04184, T265_07976, T265_12938.
* alpha-D-Glucose <=> beta-D-Glucose (R01602, EC 5.1.3.3). Catalysed by aldose 1-epimerase: T265_00331.
* beta-D-Glucose <=> beta-D-Glucose 6-phosphate. ATP + beta-D-Glucose <=> ADP + beta-D-Glucose 6-phosphate (R01600, EC 2.7.1.1). Catalysed by hexokinase: T265_02773, T265_14585.
* alpha-D-Glucose <=> alpha-D-Glucose 6-phosphate. ATP + alpha-D-Glucose <=> ADP + alpha-D-Glucose 6-phosphate (R01786, EC 2.7.1.1). Catalysed by hexokinase: T265_02773, T265_14585.
* D-Glucose 1-phosphate <=> alpha-D-Glucose 6-phosphate (R00959, EC 5.4.2.2). Catalysed by phosphoglucomutase: T265_09883; phosphoglucomutase / phosphopentomutase: T265_00750.
* Benzoyl phosphate <=> Benzoate. Benzoyl phosphate + H2O <=> Benzoate + Orthophosphate (R01421, EC 3.6.1.7). Catalysed by acylphosphatase: T265_09814.
* Pyridoxamine <=> Pyridoxal. Pyridoxamine + H2O + Oxygen <=> Pyridoxal + Ammonia + Hydrogen peroxide (R01710, EC 1.4.3.5). Catalysed by pyridoxamine 5'-phosphate oxidase: T265_13265.
* Pyridoxine <=> Pyridoxal. Pyridoxine + Oxygen <=> Pyridoxal + Hydrogen peroxide (R01711, EC 1.4.3.5). Catalysed by pyridoxamine 5'-phosphate oxidase: T265_13265.
* (S)-Lactate <=> Pyruvate. (S)-Lactate + NAD+ <=> Pyruvate + NADH + H+ (R00703, EC 1.1.1.27). Catalysed by L-lactate dehydrogenase: T265_09045, T265_09046, T265_09047, T265_09243, T265_09244.
* 6-Hydroxyhexanoic acid <=> Adipate semialdehyde. 6-Hydroxyhexanoic acid + NADP+ <=> Adipate semialdehyde + NADPH + H+ (R05231, EC 1.1.1.2). Catalysed by alcohol dehydrogenase (NADP+): T265_12895.
* 3-Hydroxy-3-(4-methylpent-3-en-1-yl)glutaryl-CoA <=> 7-Methyl-3-oxo-6-octenoyl-CoA. 3-Hydroxy-3-(4-methylpent-3-en-1-yl)glutaryl-CoA <=> 7-Methyl-3-oxo-6-octenoyl-CoA + Acetate (R08090, EC 4.1.3.4). Catalysed by hydroxymethylglutaryl-CoA lyase: T265_15085.
* 3-Hydroxy-5-methylhex-4-enoyl-CoA <=> 5-Methyl-3-oxo-4-hexenoyl-CoA. 3-Hydroxy-5-methylhex-4-enoyl-CoA + NAD+ <=> 5-Methyl-3-oxo-4-hexenoyl-CoA + NADH + H+ (R08094, EC 1.1.1.35). Catalysed by 3-hydroxyacyl-CoA dehydrogenase: T265_13984.
* O-Phospho-L-serine <=> 3-Phosphonooxypyruvate. O-Phospho-L-serine + 2-Oxoglutarate <=> 3-Phosphonooxypyruvate + L-Glutamate (R04173, EC 2.6.1.52). Catalysed by phosphoserine aminotransferase: T265_13616.
* Chloroacetaldehyde <=> Chloroacetic acid. Chloroacetaldehyde + NAD+ + H2O <=> Chloroacetic acid + NADH + H+ (R05286, EC 1.2.1.3). Catalysed by aldehyde dehydrogenase (NAD+): T265_11661, T265_13487, T265_14294.
* trans-3-Chloro-2-propene-1-ol <=> trans-3-Chloroallyl aldehyde. trans-3-Chloro-2-propene-1-ol + NAD+ <=> trans-3-Chloroallyl aldehyde + NADH + H+ (R05233, EC 1.1.1.1). Catalysed by S-(hydroxymethyl)glutathione dehydrogenase / alcohol dehydrogenase: T265_02455.
* trans-3-Chloroallyl aldehyde <=> trans-3-Chloroacrylic acid. trans-3-Chloroallyl aldehyde + H2O <=> trans-3-Chloroacrylic acid + 2 H+ (R05237, EC 1.2.1.3). Catalysed by aldehyde dehydrogenase (NAD+): T265_11661, T265_13487, T265_14294.
* cis-3-Chloro-2-propene-1-ol <=> cis-3-Chloroallyl aldehyde. cis-3-Chloro-2-propene-1-ol + NAD+ <=> cis-3-Chloroallyl aldehyde + NADH + H+ (R05234, EC 1.1.1.1). Catalysed by S-(hydroxymethyl)glutathione dehydrogenase / alcohol dehydrogenase: T265_02455.
* cis-3-Chloroallyl aldehyde <=> cis-3-Chloroacrylic acid. cis-3-Chloroallyl aldehyde + H2O <=> cis-3-Chloroacrylic acid + 2 H+ (R05238, EC 1.2.1.3). Catalysed by aldehyde dehydrogenase (NAD+): T265_11661, T265_13487, T265_14294.
* 1-Hydroxymethylnaphthalene <=> 1-Naphthaldehyde. 1-Hydroxymethylnaphthalene + NAD+ <=> 1-Naphthaldehyde + NADH + H+ (R06917, EC 1.1.1.1). Catalysed by S-(hydroxymethyl)glutathione dehydrogenase / alcohol dehydrogenase: T265_02455.
* (2-Naphthyl)methanol <=> 2-Naphthaldehyde. (2-Naphthyl)methanol + NAD+ <=> 2-Naphthaldehyde + NADH + H+ (R06927, EC 1.1.1.1). Catalysed by S-(hydroxymethyl)glutathione dehydrogenase / alcohol dehydrogenase: T265_02455.

Other genes on the map
* T265_00275: hypothetical protein [K13997]

Modules complete in this genome
* Pentose phosphate pathway, oxidative phase, glucose-6P => ribulose-5P (M00006)
